NausubeliERTm2 (maureencarey/paradigm): tRNA charging
Organism: an organism or community that the file does not name
20 reactions and 21 genes.
The model file names no subsystems; reactions are grouped by the subsystem or pathway that their identifiers have in BiGG, VMH, KEGG or MetaCyc, so a group may be only a fragment of its pathway.

1. Alanyl-tRNA synthetase, EC 6.1.1.7
   L-Alanine + ATP + TRNA(Ala) => L-Alanyl-tRNA(Ala) + AMP + Diphosphate  (cytosol)
   Genes: NERG_01608-t26_1-p1

2. Arginyl-tRNA synthetase, EC 6.1.1.19
   L-Arginine + ATP + TRNA(Arg) => AMP + L-Arginyl-tRNA(Arg) + Diphosphate  (cytosol)
   Genes: NERG_00296-t26_1-p1

3. Aspartyl-tRNA synthetase, EC 6.1.1.23, 6.1.1.12
   L-Aspartate + ATP + TRNA(Asp) => AMP + L-Aspartyl-tRNA(Asp) + Diphosphate  (cytosol)
   Genes: NERG_01761-t26_1-p1

4. Lysyl-tRNA synthetase, EC 6.1.1.6
   ATP + L-Lysine + TRNA(Lys) => AMP + L-Lysine-tRNA (Lys) + Diphosphate  (cytosol)
   Genes: NERG_01761-t26_1-p1 or NERG_02285-t26_1-p1

5. Valyl-tRNA synthetase, EC 6.1.1.9
   ATP + TRNA(Val) + L-Valine => AMP + Diphosphate + L-Valyl-tRNA(Val)  (cytosol)
   Genes: NERG_00213-t26_1-p1

6. Phenylalanyl-tRNA synthetase, EC 6.1.1.20
   ATP + L-Phenylalanine + TRNA(Phe) => AMP + L-Phenylalanyl-tRNA(Phe) + Diphosphate  (cytosol)
   Genes: (NERG_00420-t26_1-p1 and NERG_00630-t26_1-p1) or NERG_00420-t26_1-p1 or NERG_00630-t26_1-p1

7. Cysteinyl-tRNA synthetase, EC 6.1.1.15, 6.1.1.16
   ATP + L-Cysteine + TRNA(Cys) => AMP + L-Cysteinyl-tRNA(Cys) + Diphosphate  (cytosol)
   Genes: NERG_00552-t26_1-p1

8. Leucyl-tRNA synthetase, EC 6.1.1.4
   ATP + L-Leucine + TRNA(Leu) => AMP + L-Leucyl-tRNA(Leu) + Diphosphate  (cytosol)
   Genes: NERG_01105-t26_1-p1

9. Methionyl-tRNA synthetase, EC 6.1.1.10
   ATP + L-Methionine + TRNA(Met) => AMP + L-Methionyl-tRNA (Met) + Diphosphate  (cytosol)
   Genes: NERG_00460-t26_1-p1 or NERG_01105-t26_1-p1

10. Threonyl-tRNA synthetase, EC 6.1.1.3
   ATP + L-Threonine + TRNA(Thr) => AMP + Diphosphate + L-Threonyl-tRNA(Thr)  (cytosol)
   Genes: NERG_01255-t26_1-p1

11. Tryptophanyl-tRNA synthetase, EC 6.1.1.2
   ATP + TRNA(Trp) + L-Tryptophan => AMP + Diphosphate + L-Tryptophanyl-tRNA(Trp)  (cytosol)
   Genes: NERG_00361-t26_1-p1

12. Asparaginyl-tRNA synthetase, EC 6.1.1.22
   L-Asparagine + ATP + TRNA Asn C10H17O10PR2 => AMP + L-Asparaginyl-tRNA(Asn) + Diphosphate  (cytosol)
   Genes: NERG_01761-t26_1-p1 or NERG_02533-t26_1-p1

13. Glutaminyl-tRNA synthetase, EC 6.1.1.18
   ATP + L-Glutamine + TRNA(Gln) => AMP + L-Glutaminyl-tRNA(Gln) + Diphosphate  (cytosol)
   Genes: NERG_00411-t26_1-p1 or NERG_01692-t26_1-p1

14. Glycyl-tRNA synthetase, EC 6.1.1.14
   ATP + Glycine + TRNA(Gly) => AMP + Glycyl-tRNA(Gly) + Diphosphate  (cytosol)
   Genes: NERG_01871-t26_1-p1

15. Histidyl-tRNA synthetase, EC 6.1.1.21
   ATP + L-Histidine + TRNA(His) => AMP + L-Histidyl-tRNA(His) + Diphosphate  (cytosol)
   Genes: NERG_01235-t26_1-p1

16. Isoleucyl-tRNA synthetase, EC 6.1.1.5
   ATP + L-Isoleucine + TRNA(Ile) => AMP + L-Isoleucyl-tRNA(Ile) + Diphosphate  (cytosol)
   Genes: NERG_00499-t26_1-p1

17. Prolyl-tRNA synthetase, EC 6.1.1.15
   ATP + L-Proline + TRNA(Pro) => AMP + Diphosphate + L-Prolyl-tRNA(Pro)  (cytosol)
   Genes: NERG_01673-t26_1-p1

18. Seryl-tRNA synthetase, EC 6.1.1.11
   ATP + L-Serine + TRNA(Ser) => AMP + Diphosphate + L-Seryl-tRNA(Ser)  (cytosol)
   Genes: NERG_02240-t26_1-p1

19. Tyrosyl-tRNA synthetase, EC 6.1.1.1
   ATP + TRNA(Tyr) + L-Tyrosine => AMP + Diphosphate + L-Tyrosyl-tRNA(Tyr)  (cytosol)
   Genes: NERG_01727-t26_1-p1

20. Seryl-tRNA synthetase (selenocystein), EC 6.1.1.11
   ATP + L-Serine + TRNA(SeCys) => AMP + Diphosphate + L-Seryl-tRNA(Sec)  (cytosol)